One subsystem of Path2Models BMID000000141471, a genome-scale metabolic model of Streptococcus pseudopneumoniae (strain IS7493): 2 reactions and 1 gene.
The model assigns no subsystems; reactions are grouped by the KEGG pathway of their KEGG reaction, so a group may be only a fragment of its pathway. Arrows are two-way because the pipeline did not curate directions.

- H2O + Benzoyl phosphate <=> 2 H(+) + benzoate + phosphate in the intracellular. Benzoyl phosphate phosphohydrolase (EC 3.6.1.7), encoded by SPPN_RS10000 [SPPN_10130].
- H2O + crotonoyl-CoA(4-) <=> (S)-3-hydroxybutanoyl-CoA(4-) in the intracellular. (S)-3-Hydroxybutanoyl-CoA hydro-lyase (EC 4.2.1.-, 4.2.1.116, 4.2.1.17, 4.2.1.55), no gene assigned.

Subsystem: Aminobenzoate degradation